One subsystem of Lactobacillus plantarum strain Nizo3894 (Tjmoutinho/Lactobacillus), a genome-scale metabolic model of Lactiplantibacillus plantarum: 9 reactions and 11 genes.
The model file names no subsystems; reactions are grouped by the subsystem or pathway that their identifiers have in BiGG, VMH, KEGG or MetaCyc, so a group may be only a fragment of its pathway.

1. D-sorbitol-6-phosphate:NAD 2-oxidoreductase, EC 1.1.1.140
   NAD + Sorbitol 6-phosphate ⇌ NADH + H+ + D-fructose-6-phosphate  (cytosol)
   Genes: 1590_._223_._peg_._33 or 1590_._223_._peg_._33

2. ATP:6-deoxy-L-galactose 1-phosphotransferase, EC 2.7.1.52
   ATP + L-Fucose ⇌ ADP + H+ + L-Fucose 1-phosphate  (cytosol)
   Genes: 1590_._223_._peg_._831

3. ATP:D-fructose 1-phosphotransferase, EC 2.7.1.3
   ATP + D-Fructose ⇌ ADP + H+ + D-fructose-1-phosphate  (cytosol)
   Genes: 1590_._223_._peg_._2187

4. ATP:D-fructose-1-phosphate 6-phosphotransferase, EC 2.7.1.56
   ATP + D-fructose-1-phosphate ⇌ ADP + H+ + D-fructose-1,6-bisphosphate  (cytosol)
   Genes: 1590_._223_._peg_._831 or 1590_._223_._peg_._2737

5. D-Fructose 1-phosphate D-glyceraldehyde-3-phosphate-lyase, EC 4.1.2.13
   D-fructose-1-phosphate ⇌ Glycerone-phosphate + D-Glyceraldehyde  (cytosol)
   Genes: 1590_._223_._peg_._346

6. L-Rhamnulose-1-phosphate lactaldehyde-lyase, EC 4.1.2.19
   L-Rhamnulose 1-phosphate ⇌ Glycerone-phosphate + L-Lactaldehyde  (cytosol)
   Genes: 1590_._223_._peg_._2660 or (1590_._223_._peg_._1887 or 1590_._223_._peg_._2687)

7. ATP:D-glyceraldehyde 3-phosphotransferase, EC 2.7.1.28
   ATP + D-Glyceraldehyde ⇌ ADP + H+ + Glyceraldehyde3-phosphate  (cytosol)
   Genes: 1590_._223_._peg_._3101

8. L-Rhamnose ketol-isomerase, EC 5.3.1.14
   L-Rhamnose ⇌ L-Rhamnulose  (cytosol)
   Genes: 1590_._223_._peg_._2659 or 1590_._223_._peg_._2659

9. ATP:L-rhamnulose 1-phosphotransferase, EC 2.7.1.5
   ATP + L-Rhamnulose ⇌ ADP + H+ + L-Rhamnulose 1-phosphate  (cytosol)
   Genes: 1590_._223_._peg_._2657

Genes: 1590_._223_._peg_._3101, 1590_._223_._peg_._831, 1590_._223_._peg_._2737, 1590_._223_._peg_._2657, 1590_._223_._peg_._33, 1590_._223_._peg_._2187, 1590_._223_._peg_._346, 1590_._223_._peg_._2659, 1590_._223_._peg_._2660, 1590_._223_._peg_._1887, 1590_._223_._peg_._2687

Subsystem: Fructose and mannose metabolism